consensus_com (YunliEricHsieh/IMIC): Reactions with no subsystem (part 45 of 167)
Organism: an organism or community that the file does not name
47517 reactions and 12005 genes.

- MNXM1 + MNXM11 + MNXM728294 + MNXM739507 => MNXM3 + MNXM1106761 + MNXM90880 in the cytosol_4. MNXR145432_c4_r, encoded by HLX46_RS08825.
- MNXM20 + MNXM1106761 => MNXM741173 + MNXM404 in the cytosol_4. MNXR192686_c4, encoded by HLX46_RS00565 or HLX46_RS12550.
- MNXM741664 + MNXM404 => MNXM1106762 + MNXM730221 in the cytosol_4. MNXR191937_c4, encoded by HLX46_RS09960.
- MNXM20 + MNXM1106762 => MNXM741173 + MNXM404 in the cytosol_4. MNXR192685_c4, encoded by HLX46_RS00565.
- MNXM741553 + MNXM404 => MNXM1106762 + MNXM315 in the cytosol_4. MNXR163296_c4, encoded by HLX46_RS09960.
- MNXM1105732 + MNXM1106762 => H2O + MNXM1092539 in the cytosol_4. MNXR154655_c4_r, encoded by HLX46_RS12725.
- H2O + MNXM1092539 => MNXM1105732 + MNXM1106762 in the cytosol_4. MNXR154655_c4, encoded by HLX46_RS12725.
- MNXM3 + MNXM1105732 + MNXM1107410 => MNXM1 + MNXM9 + MNXM40333 + MNXM732162 in the cytosol_4. MNXR152000_c4, encoded by HLX46_RS03160.
- MNXM1 + MNXM1103718 + MNXM731668 => MNXM11 + MNXM1104403 in the cytosol_4. MNXR190200_c4, encoded by HLX46_RS04000 or HLX46_RS06575.
- MNXM1104403 + MNXM66 => MNXM1 + MNXM1103302 + MNXM734044 in the cytosol_4. MNXR145988_c4, encoded by HLX46_RS12260.
- MNXM3 + MNXM1103302 => MNXM40333 + MNXM1102191 in the cytosol_4. MNXR190870_c4, encoded by HLX46_RS08110.
- MNXM3 + MNXM1102191 => MNXM40333 + MNXM1103718 in the cytosol_4. MNXR188503_c4, encoded by HLX46_RS03445.
- MNXM1 + MNXM5402 + MNXM1103718 => MNXM11 + MNXM3560 in the cytosol_4. MNXR190878_c4, encoded by HLX46_RS04000.
- MNXM1 + MNXM11 + MNXM728294 + MNXM741324 => MNXM3 + MNXM738804 + MNXM90882 in the cytosol_4. MNXR145600_c4_r, encoded by HLX46_RS05910.
- MNXM3 + MNXM1104266 + MNXM60 => MNXM1 + MNXM9 + MNXM40333 + MNXM1106093 in the cytosol_4. MNXR190515_c4, encoded by HLX46_RS06860 or HLX46_RS12365.
- 3 MNXM1 + 2 MNXM738702 + MNXM750 + MNXM1106093 => H2O + 2 MNXM5 + MNXM727276 + MNXM13 + MNXM1043 in the cytosol_4. MNXR191045_c4, encoded by HLX46_RS01920.
- 3 MNXM1 + 2 MNXM738702 + MNXM1106093 + MNXM1043 => H2O + 2 MNXM5 + MNXM402 + MNXM727276 + MNXM13 in the cytosol_4. MNXR191049_c4, encoded by HLX46_RS01920.
- 2 MNXM1 + MNXM13 + MNXM2328 => MNXM5657 in the cytosol_4. MNXR112361_c4_r, encoded by HLX46_RS09190.
- MNXM5657 => 2 MNXM1 + MNXM13 + MNXM2328 in the cytosol_4. MNXR112361_c4, encoded by HLX46_RS09190.
- MNXM1 + MNXM13 + 2 MNXM169 + MNXM726268 => H2O + 2 MNXM178 + MNXM726624 in the cytosol_4. MNXR186732_c4_r, encoded by HLX46_RS05730.
- H2O + 2 MNXM178 + MNXM726624 => MNXM1 + MNXM13 + 2 MNXM169 + MNXM726268 in the cytosol_4. MNXR186732_c4, encoded by HLX46_RS05730.
- MNXM1 + MNXM5 + MNXM169 => MNXM738702 + MNXM178 in the cytosol_4. MNXR99642_c4, encoded by HLX46_RS00085.
- MNXM1108018 + 2 MNXM178 => 2 MNXM1 + 2 MNXM169 in the cytosol_4. MNXR100757_c4_r, encoded by HLX46_RS11905 or HLX46_RS07745.
- 2 MNXM169 + MNXM1168 => H2O + 2 MNXM178 + MNXM1093189 in the cytosol_4. MNXR158239_c4, encoded by HLX46_RS03950.
- 8 MNXM1 + MNXM726339 + 6 MNXM169 => 3 H2O + MNXM124865 + 6 MNXM178 in the cytosol_4. MNXR104653_c4, encoded by HLX46_RS03830.
- MNXM124865 + MNXM739518 => MNXM1 + MNXM26 + MNXM123 in the cytosol_4. MNXR152923_c4, encoded by HLX46_RS11115.
- MNXM123 + MNXM726752 => MNXM1 + 2 MNXM738804 in the cytosol_4. MNXR145177_c4, no gene assigned.
- MNXM1 + MNXM1103718 + MNXM90510 => MNXM11 + MNXM736316 in the cytosol_4. MNXR153308_c4, encoded by HLX46_RS06575.
- MNXM1 + MNXM11 + MNXM728294 + MNXM741197 => MNXM3 + MNXM741664 + MNXM90753 in the cytosol_4. MNXR146001_c4_r, encoded by HLX46_RS09750 and HLX46_RS09755.
- MNXM3 + MNXM730 => MNXM40333 + MNXM1384 in the cytosol_4. MNXR95256_c4, encoded by HLX46_RS09770.
- MNXM1 + MNXM738702 + MNXM1384 => MNXM5 + MNXM9 + MNXM1062 in the cytosol_4. MNXR95530_c4, encoded by HLX46_RS09760.
- MNXM741173 + MNXM1062 => MNXM20 + MNXM817 in the cytosol_4. MNXR95388_c4_r, encoded by HLX46_RS09775 or HLX46_RS13705.
- MNXM20 + MNXM817 => MNXM741173 + MNXM1062 in the cytosol_4. MNXR95388_c4, encoded by HLX46_RS09775 or HLX46_RS13705.
- MNXM1104266 + MNXM741173 => MNXM1 + MNXM727276 + MNXM730 in the cytosol_4. MNXR190531_c4, no gene assigned.
- MNXM1 + MNXM1103718 + MNXM737489 => MNXM11 + MNXM736453 in the cytosol_4. MNXR153310_c4, encoded by HLX46_RS06575.
- 2 MNXM1 + MNXM11 + MNXM728294 + MNXM732984 => MNXM114 + MNXM3 + MNXM90667 in the cytosol_4. MNXR146137_c4_r, encoded by HLX46_RS10285.
- MNXM114 + MNXM232 => MNXM1 + MNXM191 + MNXM1105060 in the cytosol_4. MNXR137689_c4, encoded by HLX46_RS00945.
- 2 MNXM1 + MNXM10 + MNXM1105060 => MNXM114 + MNXM8 in the cytosol_4. MNXR102303_c4, encoded by HLX46_RS00945.
- MNXM114 + MNXM1105937 => MNXM1105762 + MNXM1105060 in the cytosol_4. MNXR192608_c4, encoded by HLX46_RS00230.
- 2 H2O + MNXM5 + MNXM1105060 => MNXM1 + MNXM738702 + MNXM741173 in the cytosol_4. MNXR106651_c4, encoded by HLX46_RS01905 or HLX46_RS03685 or HLX46_RS03775 or HLX46_RS13285.
- MNXM1 + MNXM1103718 + MNXM90511 => MNXM11 + MNXM736319 in the cytosol_4. MNXR153312_c4, encoded by HLX46_RS06575.
- 2 MNXM1 + MNXM11 + MNXM728294 + MNXM741353 => MNXM3 + MNXM737787 + MNXM91028 in the cytosol_4. MNXR146418_c4_r, encoded by HLX46_RS06890 or HLX46_RS13400.
- MNXM3 + MNXM26 => MNXM40333 + MNXM280 in the cytosol_4. MNXR95269_c4, encoded by HLX46_RS00075.
- H2O + MNXM280 => MNXM1 + MNXM9 + MNXM26 in the cytosol_4. MNXR95427_c4, encoded by HLX46_RS10455.
- MNXM1 + MNXM7962 + MNXM1103718 => MNXM11 + MNXM4506 in the cytosol_4. MNXR97167_c4, encoded by HLX46_RS04000.
- 2 MNXM1 + MNXM11 + MNXM728294 + MNXM741236 => MNXM3 + MNXM142 + MNXM90883 in the cytosol_4. MNXR146548_c4_r, encoded by HLX46_RS09400.
- MNXM3 + MNXM142 => MNXM1 + MNXM40333 + MNXM1492 in the cytosol_4. MNXR101251_c4, encoded by HLX46_RS00070 or HLX46_RS07440.
- H2O + MNXM1492 => MNXM9 + MNXM142 in the cytosol_4. MNXR103332_c4, no gene assigned.
- MNXM142 => MNXM75 + MNXM29 in the cytosol_4. MNXR104833_c4, encoded by HLX46_RS07210.
- MNXM8 + MNXM1103936 + MNXM29 => MNXM729302 + MNXM13 + MNXM10 + MNXM1102150 in the cytosol_4. MNXR188141_c4, encoded by HLX46_RS00540.
- MNXM1 + MNXM10 + MNXM606 => H2O + MNXM8 + MNXM83 in the cytosol_4. MNXR100874_c4, encoded by HLX46_RS10585.
- MNXM1103344 + MNXM83 => MNXM11 + MNXM728266 in the cytosol_4. MNXR153608_c4, encoded by HLX46_RS03230.
- MNXM1 + MNXM11 + MNXM728294 + MNXM741267 => MNXM3 + MNXM199 + MNXM90885 in the cytosol_4. MNXR146738_c4_r, encoded by HLX46_RS03425.
- MNXM20 + MNXM199 => MNXM741173 + MNXM732866 in the cytosol_4. MNXR96230_c4, encoded by HLX46_RS00565.
- H2O + MNXM1104266 + MNXM732866 => MNXM1 + MNXM727276 + MNXM730929 in the cytosol_4. MNXR188277_c4, encoded by HLX46_RS06390.
- MNXM1 + H2O + MNXM360 => MNXM729302 + MNXM452 in the cytosol_4. MNXR155694_c4, encoded by HLX46_RS00290.
- H2O + MNXM452 => MNXM1 + MNXM11 + MNXM234 in the cytosol_4. MNXR97822_c4, encoded by HLX46_RS02360 or HLX46_RS08680.
- MNXM1 + MNXM11 + MNXM92324 => MNXM1103553 + MNXM92760 in the cytosol_4. MNXR108458_c4_r, encoded by HLX46_RS01410 or HLX46_RS07220.
- H2O + MNXM1103553 => MNXM1 + MNXM397 + MNXM39 in the cytosol_4. MNXR189646_c4, encoded by HLX46_RS06150.
- MNXM1 + H2O + MNXM1103718 => MNXM729302 + MNXM1101474 in the cytosol_4. MNXR190283_c4, encoded by HLX46_RS00290.
- MNXM1 + MNXM1101474 + MNXM1106067 => MNXM11 + MNXM1104754 in the cytosol_4. MNXR144933_c4, encoded by HLX46_RS10295.
- MNXM1104754 => MNXM1102185 in the cytosol_4. MNXR146683_c4, encoded by HLX46_RS06920.
- MNXM1102185 => MNXM1104754 in the cytosol_4. MNXR146683_c4_r, encoded by HLX46_RS06920.
- MNXM1104754 + MNXM733032 => MNXM1104823 + MNXM733171 in the cytosol_4. MNXR125647_c4, no gene assigned.
- MNXM3 + MNXM1104823 => MNXM40333 + MNXM1102128 in the cytosol_4. MNXR188974_c4, encoded by HLX46_RS04010 and HLX46_RS08110.
- MNXM3 + MNXM1102128 => MNXM40333 + MNXM1101474 in the cytosol_4. MNXR188501_c4, encoded by HLX46_RS03445.
- MNXM1 + MNXM1101474 + MNXM1106065 => MNXM11 + MNXM1104702 in the cytosol_4. MNXR152165_c4, encoded by HLX46_RS05845.
- MNXM1105858 + MNXM1104702 => MNXM1 + MNXM1102128 + MNXM448 in the cytosol_4. MNXR172016_c4, encoded by HLX46_RS11230.
- MNXM741334 + MNXM1102128 => H2O + MNXM729076 + MNXM572 in the cytosol_4. MNXR146332_c4, encoded by HLX46_RS01420 or HLX46_RS02065 or HLX46_RS02060 or HLX46_RS02945 or (HLX46_RS02050 and HLX46_RS02060).
- MNXM3 + MNXM572 => MNXM40333 + MNXM452 in the cytosol_4. MNXR101938_c4, encoded by HLX46_RS03445.
- MNXM40333 + MNXM1093418 => MNXM1 + MNXM728294 + MNXM9 + MNXM10 in the cytosol_4. MNXR159747_c4, encoded by HLX46_RS01325.
- 2 MNXM1 + MNXM10 + MNXM1102150 => MNXM8 + MNXM1104393 in the cytosol_4. MNXR145716_c4, encoded by HLX46_RS07480 or HLX46_RS13685.
- MNXM123 + MNXM1104393 => MNXM1103936 + MNXM738804 in the cytosol_4. MNXR145582_c4, no gene assigned.
- MNXM3 + MNXM1103936 + MNXM39 => MNXM9 + MNXM40333 + MNXM1102376 in the cytosol_4. MNXR191099_c4, encoded by HLX46_RS11010.
- MNXM1103365 + MNXM1102376 => MNXM1103936 + MNXM1104518 in the cytosol_4. MNXR190625_c4, encoded by HLX46_RS12800.
- MNXM1103936 + MNXM740461 => MNXM729302 + MNXM1102150 + MNXM731214 in the cytosol_4. MNXR144964_c4, encoded by HLX46_RS00540 or (HLX46_RS00525 and HLX46_RS00540).
- H2O + MNXM732866 + MNXM1102150 => MNXM1103936 + MNXM959 in the cytosol_4. MNXR188445_c4, encoded by HLX46_RS12960.
- MNXM1103936 + MNXM737787 => H2O + MNXM29 + MNXM1102150 in the cytosol_4. MNXR188117_c4, encoded by HLX46_RS04420.
- MNXM5 + MNXM1102150 => MNXM738702 + MNXM511 in the cytosol_4. MNXR188456_c4, encoded by HLX46_RS11100.
- H2O + MNXM511 => MNXM1 + MNXM1102376 in the cytosol_4. MNXR188454_c4, encoded by HLX46_RS11010 or HLX46_RS11100.
- MNXM3 + MNXM741173 + MNXM1102376 => MNXM1 + MNXM9 + MNXM40333 + MNXM33047 in the cytosol_4. MNXR139056_c4, encoded by HLX46_RS03430.
- MNXM1 + MNXM3 + MNXM455 => MNXM11 + MNXM1978 in the cytosol_4. MNXR97369_c4, no gene assigned.
- MNXM1 + MNXM11 + MNXM728294 + MNXM730168 => MNXM3 + MNXM1108206 + MNXM90752 in the cytosol_4. MNXR153042_c4_r, encoded by HLX46_RS06675.
- H2O + MNXM3 + MNXM37 + MNXM1108206 => MNXM1 + MNXM11 + MNXM728294 + MNXM741173 + MNXM1107821 in the cytosol_4. MNXR153021_c4, encoded by HLX46_RS00585.
- MNXM3 + MNXM1107821 + MNXM90665 => MNXM1 + MNXM11 + MNXM728294 + MNXM741178 in the cytosol_4. MNXR153029_c4, no gene assigned.
- MNXM1 + MNXM11 + MNXM728294 + MNXM741246 => MNXM3 + MNXM1106164 + MNXM90881 in the cytosol_4. MNXR145486_c4_r, encoded by HLX46_RS05180.
- MNXM1 + MNXM1106164 => MNXM13 + MNXM943 in the cytosol_4. MNXR188327_c4, encoded by HLX46_RS00640.
- MNXM20 + MNXM943 => MNXM1 + H2O + MNXM741173 + MNXM1438 in the cytosol_4. MNXR97139_c4, no gene assigned.
- 2 H2O + MNXM8 + MNXM1438 => MNXM1 + MNXM10 + MNXM792 in the cytosol_4. MNXR103138_c4, no gene assigned.
- MNXM1 + MNXM10 + MNXM509 => MNXM8 + MNXM223 in the cytosol_4. MNXR101863_c4, encoded by HLX46_RS05185.
- 2 MNXM735438 + MNXM223 => 2 MNXM1 + MNXM509 + 2 MNXM1107906 in the cytosol_4. MNXR191180_c4, no gene assigned.
- 2 MNXM1 + 2 MNXM1107906 => MNXM735438 + MNXM732620 in the cytosol_4. MNXR191196_c4, encoded by HLX46_RS10385.
- 2 MNXM732620 => 2 H2O + MNXM735438 in the cytosol_4. MNXR96455_c4, encoded by HLX46_RS09135 or HLX46_RS12320.
- MNXM735438 + 2 MNXM1105985 => 2 H2O + 2 MNXM1104649 in the cytosol_4. MNXR190541_c4, no gene assigned.
- H2O + MNXM1104649 => MNXM1104693 in the cytosol_4. MNXR190958_c4, encoded by HLX46_RS01230 or HLX46_RS01240 or HLX46_RS08465 or HLX46_RS11430.
- MNXM8 + MNXM1104693 => MNXM1 + MNXM10 + MNXM1104585 in the cytosol_4. MNXR188214_c4, encoded by HLX46_RS05885 or HLX46_RS06105.
- MNXM1 + MNXM10 + MNXM232 => MNXM8 + MNXM191 in the cytosol_4. MNXR101872_c4, encoded by HLX46_RS05185 or HLX46_RS05520.
- H2O + MNXM2687 + MNXM8 => 2 MNXM1 + MNXM10 + MNXM733010 in the cytosol_4. MNXR95015_c4, encoded by HLX46_RS00230.
- MNXM1 + MNXM10 + MNXM2178 => MNXM8 + MNXM558 in the cytosol_4. MNXR101876_c4, encoded by HLX46_RS05185.
- MNXM1102072 + MNXM558 => MNXM1 + MNXM1102167 + MNXM223 in the cytosol_4. MNXR190670_c4, encoded by HLX46_RS08545.
- H2O + MNXM1102167 => MNXM168 + MNXM731818 in the cytosol_4. MNXR152916_c4, encoded by HLX46_RS00240.
- MNXM168 + MNXM1108138 => MNXM9 + MNXM625 in the cytosol_4. MNXR146171_c4_r, encoded by HLX46_RS03145.
- MNXM1 + H2O + MNXM625 => MNXM729302 + MNXM935 in the cytosol_4. MNXR97076_c4, encoded by HLX46_RS03145.
- MNXM729302 + MNXM3 + MNXM741173 => MNXM1 + MNXM9 + MNXM40333 + MNXM37 in the cytosol_4. MNXR100024_c4, encoded by HLX46_RS00440 or HLX46_RS05475.
- MNXM1 + MNXM738702 + MNXM807 => MNXM5 + MNXM480 in the cytosol_4. MNXR134418_c4, encoded by HLX46_RS06520.
- H2O + MNXM1104774 + MNXM480 => MNXM727276 + MNXM1563 in the cytosol_4. MNXR188900_c4, encoded by HLX46_RS00655.
- MNXM741173 + MNXM1563 => MNXM20 + MNXM729177 in the cytosol_4. MNXR104301_c4_r, encoded by HLX46_RS00670 or HLX46_RS04815 or HLX46_RS09775.
- MNXM20 + MNXM792 => MNXM741173 + MNXM1410 in the cytosol_4. MNXR95904_c4, no gene assigned.
- H2O + MNXM8 + MNXM1410 => 2 MNXM1 + MNXM10 + MNXM1021 in the cytosol_4. MNXR102248_c4, encoded by HLX46_RS06485 and HLX46_RS09100 and HLX46_RS12775 and HLX46_RS10200 and HLX46_RS13840.
- MNXM3 + MNXM727276 + MNXM1021 => MNXM9 + MNXM40333 + MNXM1104451 in the cytosol_4. MNXR188125_c4, no gene assigned.
- MNXM1 + MNXM1105936 + MNXM1104451 => MNXM13 + MNXM1105762 + MNXM1104270 in the cytosol_4. MNXR192594_c4, encoded by HLX46_RS11410 or HLX46_RS11465.
- MNXM1105762 + MNXM736417 + MNXM300 => MNXM1 + H2O + MNXM1105937 + MNXM464 in the cytosol_4. MNXR153376_c4_r, encoded by HLX46_RS09980.
- H2O + MNXM1105937 => 2 MNXM1 + MNXM728294 + MNXM1105928 in the cytosol_4. MNXR192649_c4, encoded by HLX46_RS01880 or HLX46_RS08680 or HLX46_RS14310.
- MNXM3 + MNXM1105928 => MNXM11 + MNXM1105937 in the cytosol_4. MNXR192639_c4, encoded by HLX46_RS06550.
- MNXM1 + MNXM1104451 + MNXM1105937 => MNXM13 + MNXM1105762 + MNXM1104270 in the cytosol_4. MNXR192595_c4, encoded by HLX46_RS01675.
- MNXM1105762 + MNXM46 => MNXM1 + MNXM1107192 + MNXM1105937 in the cytosol_4. MNXR192647_c4_r, encoded by HLX46_RS10315.
- MNXM1 + MNXM1104535 + MNXM1105937 => MNXM1105762 + MNXM1104459 in the cytosol_4. MNXR192635_c4, encoded by HLX46_RS08945.
- MNXM1 + H2O + MNXM1104459 => MNXM1104561 in the cytosol_4. MNXR190216_c4_r, encoded by HLX46_RS11430.
- MNXM1104561 => MNXM1 + H2O + MNXM1104459 in the cytosol_4. MNXR190216_c4, encoded by HLX46_RS11430.
- MNXM1 + MNXM1104266 + MNXM1104459 => MNXM727276 + MNXM738151 in the cytosol_4. MNXR111674_c4_r, encoded by HLX46_RS01235 or HLX46_RS01175 or HLX46_RS11440.
- H2O + MNXM727276 => 2 MNXM1 + MNXM1103458 + MNXM373 in the cytosol_4. MNXR190557_c4, encoded by HLX46_RS12875.
- H2O + MNXM1103458 => MNXM728294 + MNXM9 in the cytosol_4. MNXR190736_c4, encoded by HLX46_RS05075 or HLX46_RS08470.
- MNXM3 + MNXM728294 => 2 MNXM40333 in the cytosol_4. MNXR95450_c4, encoded by HLX46_RS06190.
- MNXM40333 + MNXM1093420 => MNXM1 + MNXM738702 + MNXM728294 + MNXM9 in the cytosol_4. MNXR159751_c4, encoded by HLX46_RS01325.
- MNXM1 + MNXM738702 + MNXM281 => MNXM5 + MNXM1103936 in the cytosol_4. MNXR190914_c4, no gene assigned.
- MNXM8 + MNXM1103936 => MNXM1 + MNXM10 + MNXM281 in the cytosol_4. MNXR190916_c4, encoded by HLX46_RS02095 or HLX46_RS04660 and HLX46_RS05260.
- H2O + MNXM10 => MNXM1093417 in the cytosol_4. MNXR159744_c4, spontaneous (no gene).
- MNXM1093417 => MNXM1093418 in the cytosol_4. MNXR159748_c4_r, encoded by HLX46_RS01325.
- MNXM1093418 => MNXM1093417 in the cytosol_4. MNXR159748_c4, encoded by HLX46_RS01325.
- MNXM1 + MNXM10 + MNXM732620 => 2 H2O + MNXM8 in the cytosol_4. MNXR101879_c4, encoded by HLX46_RS00885.
- H2O + MNXM8 + MNXM422 => 2 MNXM1 + MNXM192 + MNXM10 in the cytosol_4. MNXR95191_c4, encoded by HLX46_RS00205 or HLX46_RS03685 or HLX46_RS08810 or HLX46_RS09100 or HLX46_RS12775.
- 2 MNXM735438 + MNXM10 + 2 MNXM1107902 => MNXM1 + MNXM8 + 2 MNXM732398 in the cytosol_4. MNXR192001_c4, encoded by HLX46_RS11245.
- MNXM1 + H2O + MNXM1103734 => MNXM729302 + MNXM1532 in the cytosol_4. MNXR189560_c4, encoded by HLX46_RS11630.
- MNXM729302 + MNXM3 + MNXM1108206 => 2 MNXM1 + MNXM11 + MNXM728294 + MNXM1107821 in the cytosol_4. MNXR96060_c4, encoded by HLX46_RS00585.
- MNXM29 + MNXM1107821 => H2O + MNXM8664 in the cytosol_4. MNXR137145_c4_r, encoded by HLX46_RS12725.
- H2O + MNXM8664 => MNXM29 + MNXM1107821 in the cytosol_4. MNXR137145_c4, encoded by HLX46_RS12725.
- MNXM3 + MNXM29 + MNXM1104549 => MNXM1 + MNXM9 + MNXM40333 + MNXM1104522 in the cytosol_4. MNXR188698_c4, encoded by HLX46_RS08420.
- MNXM3 + MNXM39 + MNXM1104522 => MNXM1 + MNXM9 + MNXM40333 + MNXM1094915 in the cytosol_4. MNXR166374_c4, encoded by HLX46_RS00090.
- MNXM1 + MNXM1103936 + MNXM1094915 => MNXM1102376 + MNXM1104522 in the cytosol_4. MNXR165700_c4_r, encoded by HLX46_RS00090 or HLX46_RS12805.
- MNXM1 + MNXM1102376 => H2O + MNXM511 in the cytosol_4. MNXR188454_c4_r, encoded by HLX46_RS11010 or HLX46_RS11100.
- MNXM738702 + MNXM511 => MNXM5 + MNXM1102150 in the cytosol_4. MNXR188456_c4_r, encoded by HLX46_RS11100.
- MNXM234 + MNXM1102150 => MNXM281 + MNXM257 in the cytosol_4. MNXR188916_c4, encoded by HLX46_RS04655.
- MNXM3 + MNXM257 => MNXM40333 + MNXM152 in the cytosol_4. MNXR97804_c4, encoded by HLX46_RS03875.
- MNXM3 + MNXM152 => MNXM40333 + MNXM394 in the cytosol_4. MNXR101937_c4, encoded by HLX46_RS03445.
- H2O + MNXM394 => MNXM1 + MNXM11 + MNXM257 in the cytosol_4. MNXR97809_c4, encoded by HLX46_RS01880 or HLX46_RS02360.
- MNXM1 + MNXM11 + MNXM728294 + MNXM18743 => MNXM3 + MNXM727276 + MNXM8601 in the cytosol_4. MNXR136150_c4_r, encoded by HLX46_RS01675.
- MNXM3 + MNXM727276 + MNXM1092438 => MNXM11 + MNXM728294 + MNXM4928 in the cytosol_4. MNXR154381_c4, no gene assigned.
- MNXM1 + MNXM11 + MNXM728294 + MNXM16086 => MNXM3 + MNXM727276 + MNXM8600 in the cytosol_4. MNXR136151_c4_r, encoded by HLX46_RS01675.
- MNXM3 + MNXM727276 + MNXM1092430 => MNXM11 + MNXM728294 + MNXM1092429 in the cytosol_4. MNXR154382_c4, no gene assigned.
- MNXM1092429 => H2O + MNXM1092831 in the cytosol_4. MNXR162534_c4, no gene assigned.
- H2O + MNXM1092831 => MNXM1091781 in the cytosol_4. MNXR156112_c4_r, encoded by HLX46_RS11430.
- MNXM1091781 => H2O + MNXM1092831 in the cytosol_4. MNXR156112_c4, encoded by HLX46_RS11430.
- H2O + MNXM1092831 => MNXM1092429 in the cytosol_4. MNXR162534_c4_r, no gene assigned.
- H2O + MNXM1092429 => MNXM1 + MNXM727276 + MNXM1092430 in the cytosol_4. MNXR162558_c4, encoded by HLX46_RS09360.
- MNXM1 + MNXM738702 + MNXM959 => MNXM5 + MNXM593 in the cytosol_4. MNXR97779_c4, encoded by HLX46_RS13995.
- MNXM3 + MNXM144 + MNXM593 => MNXM1 + MNXM11 + MNXM728294 + MNXM734864 in the cytosol_4. MNXR102345_c4, encoded by HLX46_RS05155 or HLX46_RS12965.
- MNXM1 + MNXM11 + MNXM728294 + MNXM18744 => MNXM3 + MNXM727276 + MNXM8602 in the cytosol_4. MNXR136152_c4_r, encoded by HLX46_RS01675.
- MNXM3 + MNXM727276 + MNXM1092439 => MNXM11 + MNXM728294 + MNXM6020 in the cytosol_4. MNXR154384_c4, no gene assigned.
- MNXM11 + MNXM3196 => MNXM1104453 + MNXM1156 in the cytosol_4. MNXR190476_c4_r, encoded by HLX46_RS06140.
- H2O + MNXM37 + MNXM1104453 => MNXM11 + MNXM741173 + MNXM1104549 in the cytosol_4. MNXR188137_c4, encoded by HLX46_RS12060.
- MNXM11 + MNXM5574 => MNXM1104453 + MNXM740930 in the cytosol_4. MNXR146535_c4_r, encoded by HLX46_RS06140.
- MNXM1104453 + MNXM733114 => MNXM11 + MNXM1101285 in the cytosol_4. MNXR145113_c4, encoded by HLX46_RS06140.
- H2O + MNXM1101285 => MNXM9 + MNXM1103400 in the cytosol_4. MNXR188143_c4, encoded by HLX46_RS08215.
- H2O + MNXM1103400 => MNXM1108051 + MNXM733114 in the cytosol_4. MNXR145108_c4, encoded by HLX46_RS13010.
- MNXM733114 + MNXM1108138 => MNXM9 + MNXM647 in the cytosol_4. MNXR146176_c4_r, encoded by HLX46_RS03145.
- MNXM3 + MNXM647 => MNXM1 + MNXM40333 + MNXM736654 in the cytosol_4. MNXR153330_c4, no gene assigned.
- MNXM1 + MNXM738702 + MNXM622 => MNXM5 + MNXM730435 in the cytosol_4. MNXR153413_c4, encoded by HLX46_RS03960.
- MNXM5 + MNXM2125 => MNXM1 + MNXM738702 + MNXM114087 in the cytosol_4. MNXR96121_c4, encoded by HLX46_RS04265.
- MNXM1 + MNXM738702 + MNXM114087 => MNXM5 + MNXM2125 in the cytosol_4. MNXR96121_c4_r, encoded by HLX46_RS04265.
- MNXM2125 => MNXM75 + MNXM29 in the cytosol_4. MNXR104834_c4, encoded by HLX46_RS07210.
- MNXM3 + MNXM29 + MNXM90340 => MNXM1 + MNXM11 + MNXM728294 + MNXM741183 in the cytosol_4. MNXR145098_c4, encoded by HLX46_RS06030.
- MNXM11 + MNXM1103916 => H2O + MNXM1100966 in the cytosol_4. MNXR114669_c4_r, encoded by HLX46_RS08750.
- H2O + MNXM1100966 => MNXM11 + MNXM1103916 in the cytosol_4. MNXR114669_c4, encoded by HLX46_RS08750.
- MNXM11 + MNXM5166 => MNXM1103553 + MNXM2657 in the cytosol_4. MNXR113176_c4_r, encoded by HLX46_RS03805.
- 3 H2O + MNXM1103553 => 2 MNXM1 + MNXM11 + MNXM39 + MNXM1103734 in the cytosol_4. MNXR188167_c4, encoded by HLX46_RS11620.
- 2 MNXM11 + MNXM1100857 => 2 MNXM1103553 + MNXM1101269 in the cytosol_4. MNXR120102_c4_r, encoded by HLX46_RS08755.
- 2 MNXM1103553 + MNXM1101269 => 2 MNXM11 + MNXM1100857 in the cytosol_4. MNXR120102_c4, encoded by HLX46_RS08755.
- MNXM11 + MNXM3054 => MNXM3 + MNXM1193 in the cytosol_4. MNXR101730_c4_r, encoded by HLX46_RS05820 and HLX46_RS10830.
- MNXM3 + MNXM1193 => MNXM11 + MNXM3054 in the cytosol_4. MNXR101730_c4, encoded by HLX46_RS05820 and HLX46_RS10830.
- MNXM11 + MNXM11740 => MNXM1103553 + MNXM1104368 in the cytosol_4. MNXR114873_c4_r, encoded by HLX46_RS08755.
- MNXM3 + MNXM1103553 => MNXM1 + MNXM728294 + MNXM1561 in the cytosol_4. MNXR188173_c4, encoded by HLX46_RS06610.
- H2O + MNXM1561 => MNXM11 + MNXM1103553 in the cytosol_4. MNXR188101_c4, encoded by HLX46_RS02360 or HLX46_RS10685.
- 2 H2O + MNXM1103553 => 2 MNXM1 + 2 MNXM9 + MNXM1101285 in the cytosol_4. MNXR188175_c4, encoded by HLX46_RS06610.
- MNXM1 + MNXM286 + MNXM1101285 => MNXM735047 + MNXM1103285 in the cytosol_4. MNXR188121_c4, encoded by HLX46_RS07725.
- MNXM741334 + MNXM1103285 => H2O + MNXM729076 + MNXM436 in the cytosol_4. MNXR146320_c4, encoded by HLX46_RS01420 or HLX46_RS02065 or HLX46_RS02060 or HLX46_RS02945 or (HLX46_RS02050 and HLX46_RS02060).
- MNXM3 + MNXM436 => MNXM40333 + MNXM344 in the cytosol_4. MNXR96118_c4, encoded by HLX46_RS03445.
- H2O + MNXM344 => MNXM1 + MNXM11 + MNXM736654 in the cytosol_4. MNXR145803_c4, encoded by HLX46_RS02360 or HLX46_RS10070.
- 3 MNXM1 + 2 MNXM738702 + MNXM402 + MNXM1106093 => H2O + 2 MNXM5 + MNXM727276 + MNXM13 + MNXM314 in the cytosol_4. MNXR191053_c4, encoded by HLX46_RS01920.
- MNXM3 + MNXM727276 + MNXM314 => MNXM11 + MNXM728294 + MNXM1104283 in the cytosol_4. MNXR191004_c4, encoded by HLX46_RS01005.
- H2O + MNXM1104283 => MNXM1 + MNXM727276 + MNXM314 in the cytosol_4. MNXR190984_c4, encoded by HLX46_RS09360.
- 3 MNXM1 + 2 MNXM738702 + MNXM1106093 + MNXM314 => H2O + 2 MNXM5 + MNXM727276 + MNXM13 + MNXM108 in the cytosol_4. MNXR191057_c4, encoded by HLX46_RS01920.
- MNXM3 + MNXM727276 + MNXM108 => MNXM11 + MNXM728294 + MNXM1106160 in the cytosol_4. MNXR191008_c4, encoded by HLX46_RS01005.
- H2O + MNXM1106160 => MNXM1 + MNXM727276 + MNXM108 in the cytosol_4. MNXR190986_c4, encoded by HLX46_RS09360.
- 7 H2O + MNXM3 + 8 MNXM727276 + 7 MNXM8 + 7 MNXM1105936 + MNXM108 => 7 MNXM1 + MNXM11 + MNXM728294 + 8 MNXM1104266 + 7 MNXM10 + 7 MNXM1105762 in the cytosol_4. MNXR153509_c4, encoded by HLX46_RS06105 and HLX46_RS11440.
- MNXM1 + 2 MNXM10 + MNXM1094296 => H2O + 2 MNXM8 + MNXM1091955 in the cytosol_4. MNXR163019_c4, encoded by HLX46_RS08980.
- MNXM1091955 + MNXM1094297 => H2O + MNXM107 + MNXM1091744 in the cytosol_4. MNXR163016_c4, spontaneous (no gene).
- 8 MNXM1 + 6 MNXM169 + MNXM107 => 2 H2O + MNXM729302 + 6 MNXM178 in the cytosol_4. MNXR101983_c4, encoded by HLX46_RS03830.
- MNXM729302 + MNXM337 => MNXM1 + H2O + MNXM23 + MNXM188 in the cytosol_4. MNXR152986_c4, encoded by HLX46_RS03095 and HLX46_RS03100 or HLX46_RS11945.
- 4 MNXM1 + 3 MNXM738702 + MNXM735438 + MNXM1106093 + MNXM314 => 3 H2O + 3 MNXM5 + MNXM1107900 + MNXM727276 + MNXM13 in the cytosol_4. MNXR99400_c4, encoded by HLX46_RS01920.
- MNXM3 + MNXM1107900 + MNXM727276 => MNXM11 + MNXM728294 + MNXM1106135 in the cytosol_4. MNXR191012_c4, encoded by HLX46_RS01005.
- MNXM1106135 => MNXM1104633 in the cytosol_4. MNXR190846_c4, encoded by HLX46_RS01230 or HLX46_RS01240.
- MNXM1104633 => MNXM1106135 in the cytosol_4. MNXR190846_c4_r, encoded by HLX46_RS01230 or HLX46_RS01240.
- H2O + MNXM1106135 => MNXM1 + MNXM1107900 + MNXM727276 in the cytosol_4. MNXR151192_c4, encoded by HLX46_RS09360.
- 7 H2O + MNXM3 + MNXM1107900 + 8 MNXM727276 + 7 MNXM8 + 6 MNXM1105936 => 7 MNXM1 + MNXM11 + MNXM728294 + 8 MNXM1104266 + 7 MNXM10 + 6 MNXM1105762 in the cytosol_4. MNXR99247_c4, encoded by HLX46_RS06105 and HLX46_RS11440.
- MNXM1 + 2 MNXM10 + MNXM1094296 => H2O + 2 MNXM8 + MNXM1091699 in the cytosol_4. MNXR163021_c4, encoded by HLX46_RS08980.
- MNXM1094297 + MNXM1091699 => H2O + MNXM107 + MNXM1091709 in the cytosol_4. MNXR163017_c4, spontaneous (no gene).
- MNXM727276 + MNXM8 + MNXM664 => MNXM1 + MNXM1104266 + MNXM10 + MNXM75 in the cytosol_4. MNXR190573_c4, encoded by HLX46_RS08225 or HLX46_RS11470.
- MNXM10 + 2 MNXM726712 => MNXM1 + MNXM8 + 2 MNXM726711 in the cytosol_4. MNXR106384_c4, no gene assigned.
- 3 MNXM1 + 2 MNXM738702 + MNXM1106093 + MNXM108 => H2O + 2 MNXM5 + MNXM727276 + MNXM13 + MNXM236 in the cytosol_4. MNXR191061_c4, encoded by HLX46_RS01920.
- 8 H2O + MNXM3 + 9 MNXM727276 + 8 MNXM8 + 8 MNXM1105936 + MNXM236 => 8 MNXM1 + MNXM11 + MNXM728294 + 9 MNXM1104266 + 8 MNXM10 + 8 MNXM1105762 in the cytosol_4. MNXR153511_c4, encoded by HLX46_RS06105 and HLX46_RS11440.
- 3 MNXM1 + MNXM10 + 2 MNXM1106980 => MNXM8 + 2 MNXM727871 in the cytosol_4. MNXR191866_c4, encoded by HLX46_RS02135.
- MNXM732620 + MNXM727871 => 2 H2O + MNXM1108062 in the cytosol_4. MNXR191907_c4, no gene assigned.
- MNXM1 + MNXM727871 => MNXM731654 in the cytosol_4. MNXR138981_c4, encoded by HLX46_RS04145.
- MNXM729383 + MNXM727871 => 2 MNXM490899 + MNXM1108062 in the cytosol_4. MNXR191861_c4, encoded by HLX46_RS07130.
- 2 MNXM490899 + MNXM729075 => MNXM729383 + MNXM741333 in the cytosol_4. MNXR145126_c4, no gene assigned.
- MNXM1 + MNXM738702 + MNXM729383 => MNXM5 + 2 MNXM490899 in the cytosol_4. MNXR100098_c4, encoded by HLX46_RS03930.
- 2 MNXM490899 + MNXM732925 => MNXM1 + MNXM726339 + MNXM738068 + MNXM729383 in the cytosol_4. MNXR146396_c4, no gene assigned.
- 4 MNXM1 + 3 MNXM738702 + MNXM735438 + MNXM1106093 + MNXM108 => 3 H2O + 3 MNXM5 + MNXM727276 + MNXM13 + MNXM1107708 in the cytosol_4. MNXR99406_c4, encoded by HLX46_RS01920.
- MNXM3 + MNXM727276 + MNXM1107708 => MNXM11 + MNXM728294 + MNXM1105956 in the cytosol_4. MNXR151340_c4, encoded by HLX46_RS01005.
- MNXM1105956 => MNXM1104783 in the cytosol_4. MNXR135910_c4, encoded by HLX46_RS01230 or HLX46_RS01240.
- MNXM1104783 => MNXM1105956 in the cytosol_4. MNXR135910_c4_r, encoded by HLX46_RS01230 or HLX46_RS01240.
- H2O + MNXM1105956 => MNXM1 + MNXM727276 + MNXM1107708 in the cytosol_4. MNXR180668_c4, encoded by HLX46_RS09360.
- 8 H2O + MNXM3 + 9 MNXM727276 + 8 MNXM8 + 7 MNXM1105936 + MNXM1107708 => 8 MNXM1 + MNXM11 + MNXM728294 + 9 MNXM1104266 + 8 MNXM10 + 7 MNXM1105762 in the cytosol_4. MNXR99246_c4, encoded by HLX46_RS06105 and HLX46_RS11440.
- MNXM3 + MNXM10 => MNXM1 + MNXM738702 + MNXM40333 in the cytosol_4. MNXR106390_c4, no gene assigned.
- 8 MNXM1 + 6 MNXM738702 + MNXM1104266 + 3 MNXM1106093 => 2 H2O + 6 MNXM5 + 4 MNXM727276 + 3 MNXM13 + MNXM750 in the cytosol_4. MNXR191069_c4, encoded by HLX46_RS01920.
- H2O + MNXM5 + MNXM457 => 2 MNXM1 + MNXM738702 + MNXM289 in the cytosol_4. MNXR96238_c4, encoded by HLX46_RS01905 or HLX46_RS12775.
- 4 MNXM1 + MNXM735438 + 4 MNXM726711 => 2 H2O + 4 MNXM726712 in the cytosol_4. MNXR99561_c4, encoded by HLX46_RS11130.
- MNXM1 + MNXM738702 + MNXM1105927 => MNXM5 + MNXM1107623 in the cytosol_4. MNXR192654_c4, encoded by HLX46_RS09140.
- MNXM735438 + MNXM1107623 + MNXM73204 => MNXM1 + H2O + MNXM1105927 + MNXM726339 + MNXM730614 in the cytosol_4. MNXR153536_c4, no gene assigned.
- MNXM1 + MNXM738702 + MNXM1105927 => MNXM5 + MNXM162674 in the cytosol_4. MNXR99608_c4, no gene assigned.
- MNXM735438 + MNXM11814 + MNXM162674 => MNXM1 + H2O + MNXM1105927 + MNXM726339 + MNXM8718 in the cytosol_4. MNXR99490_c4, no gene assigned.
- MNXM1 + MNXM1091982 => H2O + MNXM511 in the cytosol_4. MNXR153595_c4, encoded by HLX46_RS00540.
- MNXM1 + MNXM738702 + MNXM1280 => MNXM5 + MNXM9 + MNXM1093051 in the cytosol_4. MNXR99896_c4, encoded by HLX46_RS14000.
- H2O + MNXM8 + MNXM1093051 => 2 MNXM1 + MNXM741173 + MNXM10 in the cytosol_4. MNXR103352_c4, encoded by HLX46_RS00230.
- MNXM1 + MNXM10 + MNXM77 => MNXM8 + MNXM66 in the cytosol_4. MNXR99876_c4, encoded by HLX46_RS11365.
- H2O + MNXM66 => MNXM9 + MNXM89612 in the cytosol_4. MNXR99894_c4, encoded by HLX46_RS08045 or HLX46_RS08215.
- MNXM8 + MNXM89612 => MNXM1 + MNXM10 + MNXM435 in the cytosol_4. MNXR95709_c4_r, encoded by HLX46_RS00205 or HLX46_RS03060 or HLX46_RS11785.
- 2 MNXM1 + MNXM10 + MNXM144 => H2O + MNXM8 + MNXM736082 in the cytosol_4. MNXR152952_c4, encoded by HLX46_RS00205 or HLX46_RS01470 or HLX46_RS01905 or HLX46_RS03685 or HLX46_RS03735 or HLX46_RS03775 or HLX46_RS08810 or HLX46_RS11480 or HLX46_RS12755 or HLX46_RS13215 or HLX46_RS13285.
- H2O + MNXM8 + MNXM736082 => 2 MNXM1 + MNXM10 + MNXM144 in the cytosol_4. MNXR152952_c4_r, encoded by HLX46_RS00205 or HLX46_RS01470 or HLX46_RS01905 or HLX46_RS03685 or HLX46_RS03735 or HLX46_RS03775 or HLX46_RS08810 or HLX46_RS11480 or HLX46_RS12755 or HLX46_RS13215 or HLX46_RS13285.
- MNXM1 + MNXM10 + MNXM361 => MNXM8 + MNXM353 in the cytosol_4. MNXR100735_c4, encoded by HLX46_RS01825.
- MNXM1104266 + MNXM353 => MNXM727276 + MNXM739518 in the cytosol_4. MNXR145260_c4, encoded by HLX46_RS11110.
- MNXM3 + MNXM727276 + MNXM1092441 => MNXM11 + MNXM728294 + MNXM1092440 in the cytosol_4. MNXR154385_c4, no gene assigned.
- MNXM1092440 => H2O + MNXM1092821 in the cytosol_4. MNXR162533_c4, no gene assigned.
- H2O + MNXM1092821 => MNXM1091775 in the cytosol_4. MNXR156111_c4_r, encoded by HLX46_RS11430.
- MNXM1091775 => H2O + MNXM1092821 in the cytosol_4. MNXR156111_c4, encoded by HLX46_RS11430.
- H2O + MNXM1092821 => MNXM1092440 in the cytosol_4. MNXR162533_c4_r, no gene assigned.
- H2O + MNXM1092440 => MNXM1 + MNXM727276 + MNXM1092441 in the cytosol_4. MNXR162546_c4, encoded by HLX46_RS09360.
- MNXM1 + MNXM738702 + MNXM1108073 => MNXM5 + MNXM9 + MNXM739945 in the cytosol_4. MNXR144949_c4, encoded by HLX46_RS11990.
- H2O + MNXM5 + MNXM770 => 2 MNXM1 + MNXM738702 + MNXM20 in the cytosol_4. MNXR106443_c4, encoded by HLX46_RS11645.
- MNXM1 + MNXM3 + MNXM1106065 => MNXM11 + MNXM1105977 in the cytosol_4. MNXR145050_c4, encoded by HLX46_RS00600.
- 4 MNXM1105977 => 4 MNXM1 + 4 MNXM40333 + MNXM1093066 in the cytosol_4. MNXR157770_c4, no gene assigned.
- 4 MNXM9 + MNXM1093066 => 4 MNXM1106065 in the cytosol_4. MNXR157765_c4, no gene assigned.
- H2O + MNXM1106065 => MNXM9 + MNXM1137670 in the cytosol_4. MNXR192432_c4, encoded by HLX46_RS06900 or HLX46_RS12910.
- MNXM3 + MNXM1137670 => MNXM1 + MNXM40333 + MNXM1105858 in the cytosol_4. MNXR191953_c4, encoded by HLX46_RS03270 or HLX46_RS08700.
- MNXM5 + MNXM1105858 => MNXM1 + MNXM738702 + MNXM1104491 in the cytosol_4. MNXR192434_c4, encoded by HLX46_RS11960.
- H2O + MNXM1104491 => MNXM1 + MNXM734080 in the cytosol_4. MNXR188641_c4, encoded by HLX46_RS05265 or HLX46_RS11970.
- MNXM1 + MNXM738702 + MNXM20 + MNXM37 => MNXM5 + 2 MNXM741173 in the cytosol_4. MNXR100291_c4, encoded by HLX46_RS05465 and HLX46_RS05470.
- MNXM5 + MNXM694 => MNXM1 + MNXM738702 + MNXM2124 in the cytosol_4. MNXR97797_c4, encoded by HLX46_RS04265.
- MNXM1 + MNXM738702 + MNXM731032 => MNXM5 + MNXM1453 + MNXM90886 in the cytosol_4. MNXR145076_c4, encoded by HLX46_RS00920.
- MNXM1453 => MNXM405 in the cytosol_4. MNXR99850_c4, encoded by HLX46_RS07500.
- 2 MNXM405 => MNXM1 + 2 H2O + MNXM554 in the cytosol_4. MNXR103095_c4, encoded by HLX46_RS00905.
- MNXM1 + MNXM738702 + MNXM69 => MNXM5 + MNXM222 in the cytosol_4. MNXR100332_c4, encoded by HLX46_RS03485.
- MNXM509 + MNXM222 => MNXM223 + MNXM69 in the cytosol_4. MNXR100340_c4, encoded by HLX46_RS10195.
- MNXM737340 + MNXM223 => MNXM25 + MNXM509 in the cytosol_4. MNXR99637_c4, encoded by HLX46_RS01115.
- MNXM3 + MNXM727276 + MNXM25 => MNXM9 + MNXM1104774 + MNXM40333 in the cytosol_4. MNXR188878_c4, encoded by HLX46_RS05715 or (HLX46_RS12950 and HLX46_RS12955).
- MNXM1104774 + MNXM729595 => MNXM25 + MNXM1103802 in the cytosol_4. MNXR188565_c4, encoded by HLX46_RS01190 or (HLX46_RS01185 and HLX46_RS01190).
- H2O + MNXM1103802 => MNXM1 + MNXM727276 + MNXM729595 in the cytosol_4. MNXR106949_c4, encoded by HLX46_RS01185 and HLX46_RS01190.
- MNXM1 + H2O + MNXM1103553 => MNXM729302 + MNXM1102152 in the cytosol_4. MNXR188177_c4, spontaneous (no gene).
- H2O + MNXM1102152 => MNXM1 + MNXM11 + MNXM1104385 in the cytosol_4. MNXR188541_c4, encoded by HLX46_RS01985.
- H2O + MNXM3 + MNXM37 + MNXM1104385 => 2 MNXM1 + MNXM11 + MNXM728294 + MNXM741173 + MNXM1101285 in the cytosol_4. MNXR188149_c4, encoded by HLX46_RS07960.
- MNXM1 + MNXM738702 + MNXM392 => MNXM5 + MNXM732052 in the cytosol_4. MNXR100336_c4, encoded by HLX46_RS03485 or HLX46_RS05070.
- H2O + MNXM5 + MNXM1378 => 2 MNXM1 + MNXM738702 + MNXM1406 in the cytosol_4. MNXR100113_c4, encoded by HLX46_RS09100.
- 2 MNXM1 + MNXM738702 + MNXM1406 => H2O + MNXM5 + MNXM1378 in the cytosol_4. MNXR100113_c4_r, encoded by HLX46_RS09100.
- H2O + MNXM5 + MNXM741173 => MNXM1 + MNXM738702 + MNXM729302 + MNXM20 in the cytosol_4. MNXR100086_c4, encoded by HLX46_RS05405.
- MNXM1 + MNXM1455 => H2O + MNXM13 + MNXM730763 in the cytosol_4. MNXR145290_c4, encoded by HLX46_RS03085 or HLX46_RS05365.
- MNXM737787 + MNXM730763 => H2O + MNXM741553 + MNXM739945 in the cytosol_4. MNXR146413_c4, encoded by HLX46_RS03080 or (HLX46_RS03075 and HLX46_RS03080).
- MNXM37 + MNXM145 + MNXM739945 => MNXM1 + 3 H2O + MNXM9 + MNXM741173 + MNXM161 in the cytosol_4. MNXR146192_c4, encoded by HLX46_RS09090.
- MNXM1 + MNXM738702 + MNXM1102163 => MNXM5 + MNXM1105941 in the cytosol_4. MNXR188257_c4, encoded by HLX46_RS06955.
- MNXM8 + MNXM1105941 => MNXM1 + MNXM1102163 + MNXM10 in the cytosol_4. MNXR189676_c4, encoded by HLX46_RS07620 or HLX46_RS13860.
- MNXM1 + MNXM10 + MNXM821 => MNXM8 + MNXM6396 in the cytosol_4. MNXR95727_c4, encoded by HLX46_RS03060 or HLX46_RS11570.
- MNXM8 + MNXM6396 => MNXM1 + MNXM10 + MNXM821 in the cytosol_4. MNXR95727_c4_r, encoded by HLX46_RS03060 or HLX46_RS11570.
- MNXM1 + MNXM10 + MNXM1103496 => MNXM716 + MNXM8 in the cytosol_4. MNXR107871_c4, encoded by HLX46_RS08800.
- MNXM8 + MNXM732880 => MNXM1 + MNXM10 + MNXM310 in the cytosol_4. MNXR152943_c4, no gene assigned.
- MNXM1 + MNXM10 + MNXM1104649 => MNXM8 + MNXM1105985 in the cytosol_4. MNXR126204_c4, no gene assigned.
- MNXM1105985 + MNXM1277 => MNXM727276 + MNXM9096 in the cytosol_4. MNXR190920_c4, encoded by HLX46_RS00550.
- MNXM3 + MNXM727276 + MNXM1092471 => MNXM11 + MNXM728294 + MNXM162724 in the cytosol_4. MNXR154386_c4, no gene assigned.
- H2O + MNXM162724 => MNXM1 + MNXM727276 + MNXM1092471 in the cytosol_4. MNXR162547_c4, encoded by HLX46_RS09360.
- MNXM1 + 7 MNXM83 + MNXM728266 => 7 MNXM11 + MNXM1137672 in the cytosol_4. MNXR159003_c4, encoded by HLX46_RS06015.
- H2O + MNXM1137672 => MNXM1 + MNXM9 + MNXM733031 in the cytosol_4. MNXR146667_c4, encoded by HLX46_RS10975.
- MNXM1 + MNXM738702 + MNXM726902 => MNXM5 + MNXM1202 in the cytosol_4. MNXR145320_c4, encoded by HLX46_RS13350.
- MNXM1202 => H2O + MNXM1103447 in the cytosol_4. MNXR190908_c4, encoded by HLX46_RS12505.
- MNXM727276 + MNXM8 + MNXM1103447 => MNXM13 + MNXM10 + MNXM1105985 in the cytosol_4. MNXR188589_c4, no gene assigned.
- MNXM1 + MNXM10 + MNXM731472 => MNXM8 + MNXM1107410 in the cytosol_4. MNXR152340_c4, encoded by HLX46_RS01065.
- MNXM3 + MNXM1107671 + MNXM1107410 => MNXM1 + MNXM9 + MNXM40333 + MNXM1446 in the cytosol_4. MNXR140928_c4, no gene assigned.
- MNXM3 + MNXM1104679 + MNXM1446 => MNXM1 + MNXM9 + MNXM40333 + MNXM732166 in the cytosol_4. MNXR146695_c4, encoded by HLX46_RS03185.
- 23 MNXM1 + 16 MNXM738702 + MNXM1104266 + 8 MNXM1106093 => 7 H2O + 16 MNXM5 + 9 MNXM727276 + 8 MNXM13 + MNXM236 in the cytosol_4. MNXR188301_c4, encoded by HLX46_RS05885.
- MNXM3 + MNXM727276 + MNXM236 => MNXM1 + MNXM11 + MNXM728294 + MNXM1104352 in the cytosol_4. MNXR190231_c4, encoded by HLX46_RS01675.
- H2O + MNXM1104352 => MNXM1 + MNXM727276 + MNXM236 in the cytosol_4. MNXR190988_c4, no gene assigned.
- 22 MNXM1 + 15 MNXM738702 + MNXM1104266 + 8 MNXM1106093 => 7 H2O + 15 MNXM5 + 9 MNXM727276 + 8 MNXM13 + MNXM1107708 in the cytosol_4. MNXR100915_c4, encoded by HLX46_RS05885.
- MNXM5 + MNXM734080 => MNXM738702 + MNXM13 + MNXM145 in the cytosol_4. MNXR100389_c4, encoded by HLX46_RS05540.
- MNXM37 + MNXM77 + MNXM145 => MNXM1 + 3 H2O + MNXM9 + MNXM741173 + MNXM161 in the cytosol_4. MNXR160469_c4, encoded by HLX46_RS09090.
- 17 MNXM1 + 12 MNXM738702 + MNXM1104266 + 6 MNXM1106093 => 5 H2O + 12 MNXM5 + 7 MNXM727276 + 6 MNXM13 + MNXM314 in the cytosol_4. MNXR188305_c4, encoded by HLX46_RS05885.
- 6 H2O + MNXM3 + 7 MNXM727276 + 6 MNXM8 + 6 MNXM1105936 + MNXM314 => 6 MNXM1 + MNXM11 + MNXM728294 + 7 MNXM1104266 + 6 MNXM10 + 6 MNXM1105762 in the cytosol_4. MNXR99245_c4, encoded by HLX46_RS06105 and HLX46_RS11440.
- MNXM1 + MNXM10 + MNXM1137652 => H2O + MNXM8 + MNXM480 in the cytosol_4. MNXR134417_c4, encoded by HLX46_RS06520.
- H2O + MNXM8 + MNXM736417 => 2 MNXM1 + MNXM10 + MNXM39 in the cytosol_4. MNXR95732_c4, encoded by HLX46_RS03685 or HLX46_RS09100 or HLX46_RS11570.
- MNXM1 + MNXM735438 + MNXM10 + MNXM733161 => MNXM8 + MNXM2173 in the cytosol_4. MNXR149215_c4, encoded by HLX46_RS02135.
- H2O + MNXM8 + MNXM473 => 2 MNXM1 + MNXM10 + MNXM737265 in the cytosol_4. MNXR152946_c4, encoded by HLX46_RS00205 or HLX46_RS12775.
- MNXM735438 + MNXM10 + MNXM1094294 => H2O + MNXM8 + MNXM736072 in the cytosol_4. MNXR134584_c4, encoded by HLX46_RS00530 or HLX46_RS10085.
- H2O + MNXM8 + MNXM518 => 2 MNXM1 + MNXM10 + MNXM383 in the cytosol_4. MNXR95744_c4, encoded by HLX46_RS00205 or HLX46_RS08810 or HLX46_RS12775.